One carbon pool by folate in Caulobacter vibrioides CB15
Subsystem of Caulobacter crescentus CB15 (ModelSEED/ProjectNotebooks), a genome-scale metabolic model of Caulobacter vibrioides CB15. It holds 7 reactions and 5 genes.
The model file names no subsystems; reactions are grouped by the subsystem or pathway that their identifiers have in BiGG, VMH, KEGG or MetaCyc, so a group may be only a fragment of its pathway.

1. 5-methyltetrahydrofolate:NADP+ oxidoreductase (rxn00910), EC 1.5.1.20
   NADP + 5-Methyltetrahydrofolate ⇌ NADPH + H+ + 5-10-Methylenetetrahydrofolate  (cytosol)
   Genes: peg_2123

2. 5,10-methylenetetrahydrofolate:NADP+ oxidoreductase (rxn00907), EC 1.5.1.5
   NADP + 5-10-Methylenetetrahydrofolate ⇌ 5-10-Methenyltetrahydrofolate + NADPH  (cytosol)
   Genes: peg_1211

3. 5,10-Methenyltetrahydrofolate 5-hydrolase(decyclizing) (rxn01211), EC 3.5.4.9
   5-10-Methenyltetrahydrofolate + H2O ⇌ 10-Formyltetrahydrofolate + H+  (cytosol)
   Genes: peg_1211

4. 5-methyltetrahydrofolate:NAD+ oxidoreductase (rxn04954), EC 1.5.1.20
   NAD + 5-Methyltetrahydrofolate ⇌ NADH + H+ + 5-10-Methylenetetrahydrofolate  (cytosol)
   Genes: peg_2123

5. 5-Formyltetrahydrofolate cyclo-ligase (ADP-forming) (rxn01653), EC 6.3.3.2
   ATP + 5-Formyltetrahydrofolate → 5-10-Methenyltetrahydrofolate + Phosphate + ADP  (cytosol)
   Genes: peg_3219

6. 5,6,7,8-Tetrahydrofolate:NADP+ oxidoreductase (rxn00686), EC 1.5.1.3
   Tetrahydrofolate + NADP ⇌ Dihydrofolate + NADPH + H+  (cytosol)
   Genes: peg_416 or peg_2109

7. Dihydrofolate:NADP+ oxidoreductase (rxn01602), EC 1.5.1.3
   NADP + Dihydrofolate ⇌ NADPH + H+ + Folate  (cytosol)
   Genes: peg_416 or peg_2109

Genes: peg_2123, peg_1211, peg_3219, peg_416, peg_2109